A KEGG organism pathway
Organism: Bordetella bronchiseptica MO149 (Prokaryotes > Bacteria > Betaproteobacteria > Bordetella)
Derived from the reference map by orthology, which does not show that the pathway is active here.

## Reaction sequence 1 (genes listed for only part of it)
1) Sulfur-carrier protein => Adenylyl-[sulfur-carrier protein]. Reaction R07459. No gene is listed for this step.
2) Adenylyl-[sulfur-carrier protein] => Thiocarboxy-[sulfur-carrier protein]. Reaction R07461. No gene is listed for this step.
3) New starting compound: L-Tyrosine => Iminoglycine. Reaction R10246. No gene is listed for this step.
4) 1-Deoxy-D-xylulose 5-phosphate + Iminoglycine + Thiocarboxy-[sulfur-carrier protein] => 2-[(2R,5Z)-2-Carboxy-4-methylthiazol-5(2H)-ylidene]ethyl phosphate. 1-Deoxy-D-xylulose 5-phosphate + Iminoglycine + Thiocarboxy-[sulfur-carrier protein] <=> 2-[(2R,5Z)-2-Carboxy-4-methylthiazol-5(2H)-ylidene]ethyl phosphate + Sulfur-carrier protein + 2 H2O (R10247, EC 2.8.1.10). Catalysed by thiazole synthase: thiG (BN115_4135).
5) 2-[(2R,5Z)-2-Carboxy-4-methylthiazol-5(2H)-ylidene]ethyl phosphate => 2-(2-Carboxy-4-methylthiazol-5-yl)ethyl phosphate. Reaction R09977. No gene is listed for this step.
6) New starting compound: Aminoimidazole ribotide => 4-Amino-2-methyl-5-(phosphooxymethyl)pyrimidine. Aminoimidazole ribotide + S-Adenosyl-L-methionine <=> 4-Amino-2-methyl-5-(phosphooxymethyl)pyrimidine + 5'-Deoxyadenosine + L-Methionine + Formate + CO (R03472, EC 4.1.99.17). Catalysed by phosphomethylpyrimidine synthase: thiC (BN115_0290).
7) 4-Amino-2-methyl-5-(phosphooxymethyl)pyrimidine => 4-Amino-5-hydroxymethyl-2-methylpyrimidine diphosphate. ATP + 4-Amino-2-methyl-5-(phosphooxymethyl)pyrimidine <=> ADP + 4-Amino-5-hydroxymethyl-2-methylpyrimidine diphosphate (R04509, EC 2.7.4.7). Catalysed by hydroxymethylpyrimidine/phosphomethylpyrimidine kinase: thiD (BN115_4083), thiD (BN115_4136).
8) 4-Amino-5-hydroxymethyl-2-methylpyrimidine diphosphate + 2-(2-Carboxy-4-methylthiazol-5-yl)ethyl phosphate => Thiamin monophosphate. 4-Amino-5-hydroxymethyl-2-methylpyrimidine diphosphate + 2-(2-Carboxy-4-methylthiazol-5-yl)ethyl phosphate <=> Thiamin monophosphate + Diphosphate + CO2 (R10712, EC 2.5.1.3). Catalysed by thiamine-phosphate pyrophosphorylase: thiE (BN115_4084).
9) Thiamin monophosphate => Thiamin diphosphate. ATP + Thiamin monophosphate <=> ADP + Thiamin diphosphate (R00617, EC 2.7.4.16). Catalysed by thiamine-monophosphate kinase: thiL (BN115_0913).

## Reaction sequence 2 (genes listed for only part of it)
1) 5-(2-Hydroxyethyl)-4-methylthiazole => 4-Methyl-5-(2-phosphooxyethyl)thiazole. Reaction R04448. No gene is listed for this step.
2) New starting compound: 4-Amino-5-hydroxymethyl-2-methylpyrimidine => 4-Amino-2-methyl-5-(phosphooxymethyl)pyrimidine. ATP + 4-Amino-5-hydroxymethyl-2-methylpyrimidine <=> ADP + 4-Amino-2-methyl-5-(phosphooxymethyl)pyrimidine (R03471, EC 2.7.1.49). Catalysed by hydroxymethylpyrimidine/phosphomethylpyrimidine kinase: thiD.
3) 4-Amino-2-methyl-5-(phosphooxymethyl)pyrimidine => 4-Amino-5-hydroxymethyl-2-methylpyrimidine diphosphate. Reaction R04509 (thiD), as in step 7 of reaction sequence 1.
4) 4-Amino-5-hydroxymethyl-2-methylpyrimidine diphosphate + 4-Methyl-5-(2-phosphooxyethyl)thiazole => Thiamin monophosphate. 4-Amino-5-hydroxymethyl-2-methylpyrimidine diphosphate + 4-Methyl-5-(2-phosphooxyethyl)thiazole <=> Diphosphate + Thiamin monophosphate (R03223, EC 2.5.1.3). Catalysed by thiamine-phosphate pyrophosphorylase: thiE.

## Further reactions
  Thiamin monophosphate => Thiamine. Thiamin monophosphate + H2O <=> Thiamine + Orthophosphate (R02135, EC 3.1.3.100). Catalysed by ribosome biogenesis GTPase / thiamine phosphate phosphatase: BN115_3228.
  Thiamin diphosphate => Thiamin monophosphate. Thiamin diphosphate + H2O <=> Thiamin monophosphate + Orthophosphate (R00615, EC 3.6.1.-). Catalysed by ribosome biogenesis GTPase / thiamine phosphate phosphatase: BN115_3228.
  Thiamin diphosphate => Thiamin triphosphate. Thiamin diphosphate + ADP <=> Thiamin triphosphate + AMP (R11319, EC 2.7.4.3). Catalysed by adenylate kinase: adK (BN115_3030).
  D-Glyceraldehyde 3-phosphate + Pyruvate => 1-Deoxy-D-xylulose 5-phosphate. Pyruvate + D-Glyceraldehyde 3-phosphate <=> 1-Deoxy-D-xylulose 5-phosphate + CO2 (R05636, EC 2.2.1.7). Catalysed by 1-deoxy-D-xylulose-5-phosphate synthase: dxs (BN115_3125).
  [Enzyme]-cysteine + L-Cysteine => [Enzyme]-S-sulfanylcysteine. [Enzyme]-cysteine + L-Cysteine <=> [Enzyme]-S-sulfanylcysteine + L-Alanine (R07460, EC 2.8.1.7). Catalysed by cysteine desulfurase: iscS (BN115_2820).

This pathway is Thiamine metabolism - Bordetella bronchiseptica MO149.
KEGG pathway bbm00730
Class: Metabolism > Metabolism of cofactors and vitamins
